A KEGG organism pathway
Organism: Thermoanaerobacter sp. RKWS2 (Prokaryotes > Bacteria > Clostridia > Thermoanaerobacter)
Derived from the reference map by orthology, which does not show that the pathway is active here.
Only part of this genome's gene assignments is listed here.

Genes:
mraY (OEI98_001864): phospho-N-acetylmuramoyl-pentapeptide-transferase [K01000; EC 2.7.8.13]
alr (OEI98_002370): alanine racemase [K01775; EC 5.1.1.1]
OEI98_001865: UDP-N-acetylmuramoyl-tripeptide--D-alanyl-D-alanine ligase [K01929; EC 6.3.2.10]
murG (OEI98_001861): UDP-N-acetylglucosamine--N-acetylmuramyl-(pentapeptide) pyrophosphoryl-undecaprenol N-acetylglucosamine transferase [K02563; EC 2.4.1.227]

This pathway is Vancomycin resistance - Thermoanaerobacter sp. RKWS2.
KEGG pathway thez01502
Class: Human Diseases > Drug resistance: antimicrobial
